KBase model GCF_000069185.1: Cysteine and methionine metabolism
Organism: Mycobacteroides abscessus ATCC 19977
13 reactions and 16 genes.
The model file names no subsystems; reactions are grouped by the subsystem or pathway that their identifiers have in BiGG, VMH, KEGG or MetaCyc, so a group may be only a fragment of its pathway.

1. S-methyl-5'-thioadenosine:phosphate S-methyl-5-thio-alpha-D-ribosyl-transferase, EC 2.4.2.28
   Phosphate + 5-Methylthioadenosine <-> Adenine + methylthioribose-1-phosphate  (cytosol)
   Genes: MAB_RS20060
   KEGG R01402

2. ATP:S5-methyl-5-thio-D-ribose 1-phosphotransferase, EC 2.7.1.100
   ATP + 5-Methylthio-D-ribose <-> ADP + H+ + methylthioribose-1-phosphate  (cytosol)
   Genes: MAB_RS01725
   KEGG R04143

3. Acetyl-CoA:L-homoserine O-acetyltransferase, EC 2.3.1.31
   Acetyl-CoA + L-Homoserine -> CoA + O-Acetyl-L-homoserine  (cytosol)
   Genes: metX
   KEGG R01776

4. O-acetyl-L-homoserine acetate-lyase (L-homocysteine forming)
   H2S2O3 + O-Acetyl-L-homoserine + trdrd -> Acetate + H+ + Sulfite + Homocysteine + trdox  (cytosol)
   Genes: MAB_RS21500 and MAB_RS18690
   KEGG R02026

5. 5-Methyltetrahydropteroyltri-L-glutamate:L-homocysteine S-methyltransferase, EC 2.1.1.14
   Homocysteine + 5-Methyltetrahydropteroyltri-L-glutamate <-> L-Methionine + Tetrahydropteroyltri-L-glutamate  (cytosol)
   Genes: metE
   KEGG R04405

6. ATP:L-methionine S-adenosyltransferase, EC 2.5.1.6
   H2O + ATP + L-Methionine -> Phosphate + PPi + S-Adenosyl-L-methionine + H+  (cytosol)
   Genes: metK
   KEGG R00177

7. L-methionine:oxidized-thioredoxin S-oxidoreductase, EC 1.8.4.13, 1.8.4.14
   H2O + L-Methionine + trdox <-> L-Methionine S-oxide + trdrd  (cytosol)
   Genes: msrA
   KEGG R02025

8. 5-Methyltetrahydrofolate:L-homocysteine S-methyltransferase, EC 2.1.1.13
   Homocysteine + 5-Methyltetrahydrofolate <-> L-Methionine + Tetrahydrofolate  (cytosol)
   Genes: metH
   KEGG R00946

9. S-Adenosyl-L-homocysteine hydrolase, EC 3.3.1.1
   H2O + S-Adenosyl-homocysteine <-> Homocysteine + Adenosine  (cytosol)
   Genes: ahcY
   KEGG R00192

10. O-acetyl-L-homoserine:hydrogen sulfide S-(3-amino-3-carboxypropyl)transferase, EC 2.5.1.49, 4.2.99.10
   H2S + O-Acetyl-L-homoserine -> Acetate + Homocysteine  (cytosol)
   Genes: MAB_RS21500 and MAB_RS18690
   KEGG R01287

11. O3-acetyl-L-serine:hydrogen-sulfide 2-amino-2-carboxyethyltransferase, EC 2.5.1.47, 2.5.1.65
   H2S + O-Acetyl-L-serine -> Acetate + L-Cysteine  (cytosol)
   Genes: (MAB_RS06600 and MAB_RS02440) or (cds1 and MAB_RS07635)
   KEGG R00897

12. L-Cysteine hydrogen-sulfide-lyase (deaminating; pyruvate-forming), EC 4.1.99.1, 4.4.1.1, 4.4.1.28
   H2O + L-Cysteine -> NH3 + Pyruvate + H+ + H2S  (cytosol)
   Genes: MAB_RS06230 and MAB_RS16655
   KEGG R00782

13. O4-succinyl-L-homoserine:hydrogen sulfide S-(3-amino-3-carboxypropyl)transferase, EC 2.5.1.-, 2.5.1.48
   H2S + O-Succinyl-L-homoserine -> Succinate + Homocysteine  (cytosol)
   Genes: MAB_RS21500 and MAB_RS18690
   KEGG R01288

Genes: MAB_RS06600, MAB_RS02440, cds1, MAB_RS07635, MAB_RS20060, MAB_RS21500, MAB_RS18690, metE, MAB_RS06230, MAB_RS16655, metK, MAB_RS01725, msrA, metX, metH, ahcY